Cholesterol metabolism in Campylobacter coli H8
Subsystem of AGORA2 Campylobacter coli H8, a genome-scale metabolic model of Campylobacter coli H8, version 2.01. It holds 4 reactions and 3 genes.

1. Dimethylallyltranstransferase, EC 2.5.1.1
   Dimethylallyl diphosphate + Isopentenyl diphosphate -> Geranyl diphosphate + Diphosphate  (cytosol)
   Genes: unknown gene and CCO93_RS02770 and unknown genes

2. Geranyltranstransferase, EC 2.5.1.10
   Geranyl diphosphate + Isopentenyl diphosphate -> Farnesyl diphosphate + Diphosphate  (cytosol)
   Genes: (unknown gene and CCO93_RS02770 and unknown genes or CCO93_RS02770

3. Farnesyltranstransferase (Trans, Trans, Cis-Geranylgeranyl Diphosphate-Generating), EC 2.5.1.-
   Farnesyl diphosphate + Isopentenyl diphosphate -> Diphosphate + trans,trans,cis-Geranylgeranyl diphosphate  (cytosol)
   Genes: CCO93_RS02300

4. Squalene epoxidase (nad[c])
   proton + Nicotinamide adenine dinucleotide - reduced + O2 + squalene -> (S)-2,3-epoxysqualene + Water + Nicotinamide adenine dinucleotide  (cytosol)
   Genes: sodB

Genes: CCO93_RS02770, CCO93_RS02300, sodB